Lactobacillus reuteri strain LTH5448 (Tjmoutinho/Lactobacillus): Valine, leucine and isoleucine degradation
Organism: Limosilactobacillus reuteri
5 reactions and 2 genes.
The model file names no subsystems; reactions are grouped by the subsystem or pathway that their identifiers have in BiGG, VMH, KEGG or MetaCyc, so a group may be only a fragment of its pathway.

1. (2S,3S)-3-hydroxy-2-methylbutanoyl-CoA:NAD+ oxidoreductase (rxn02933_c), EC 1.1.1.178, 1.1.1.35
   NAD + 2-methyl-3-hydroxy-butyryl-CoA <-> NADH + H+ + 2-Methylacetoacetyl-CoA  (cytosol)
   Genes: 1598__SBML_DOT]SBML_DOT__peg_._1752 or 1598__SBML_DOT]SBML_DOT__peg_._1752

2. acetyl-CoA:propanoyl-CoA 2-C-acetyltransferase (rxn00676_c), EC 2.3.1.16, 2.3.1.9
   Acetyl-CoA + Propionyl-CoA <-> CoA + 2-Methylacetoacetyl-CoA  (cytosol)
   Genes: 1598__SBML_DOT]SBML_DOT__peg_._92

3. (2S,3S)-3-Hydroxy-2-methylbutanoyl-CoA hydro-liase (rxn02934_c), EC 4.2.1.17
   2-methyl-3-hydroxy-butyryl-CoA -> H2O + Tiglyl-CoA  (cytosol)

4. (S)-3-Hydroxy-3-methylglutaryl-CoA hydro-lyase (trans-3-methylglutaconyl-CoA-forming) (rxn01504_c), EC 4.2.1.18
   HMG-CoA -> H2O + 3-Methylglutaconyl-CoA  (cytosol)

5. 3-Methylcrotonoyl-CoA:carbon-dioxide ligase (ADP-forming) (rxn02889_c), EC 6.4.1.4
   ADP + Phosphate + H+ + 3-Methylglutaconyl-CoA -> ATP + H2CO3 + Dimethylacryloyl-CoA  (cytosol)